One subsystem of Path2Models BMID000000142258, a genome-scale metabolic model of Thermoanaerobacterium thermosaccharolyticum M0795: 3 reactions and 10 genes.
The model assigns no subsystems; reactions are grouped by the KEGG pathway of their KEGG reaction, so a group may be only a fragment of its pathway. Arrows are two-way because the pipeline did not curate directions.

- 2 H(+) + reduced ferredoxin + H2O + ATP + acetylene <=> oxidized ferredoxin + ADP + phosphate + ethene in the intracellular. reduced ferredoxin:acetylene oxidoreductase (ATP-hydrolysing) (EC 1.18.6.1), encoded by Thethe_01575 or Thethe_01576 or Thethe_01582 or Thethe_01583 or Thethe_01584 or Thethe_01852 or Thethe_01853 or Thethe_01854.
- H(+) + NADH(2-) + trans-3-Chloroallyl aldehyde <=> 3-chloroprop-2-en-1-ol + NAD(+) in the intracellular. trans-3-Chloro-2-propene-1-ol:NAD+ oxidoreductase (EC 1.1.1.1), encoded by Thethe_02115 or Thethe_02686.
- H(+) + NADH(2-) + cis-3-Chloroallyl aldehyde <=> cis-3-chloroprop-2-en-1-ol + NAD(+) in the intracellular. cis-3-chloro-2-propene-1-ol:NAD+ oxidoreductase (EC 1.1.1.1), encoded by Thethe_02115 or Thethe_02686.

Subsystem: Chloroalkane and chloroalkene degradation